Pathway: Metabolic pathways - Leucobacter aridicollis (part 4 of 6)
KEGG pathway lari01100
Organism: Leucobacter aridicollis (Prokaryotes > Bacteria > Actinomycetota > Leucobacter)
Derived from the reference map by orthology, which does not show that the pathway is active here.

## Further reactions
  UDP-N-acetyl-alpha-D-glucosamine <=> UDP-3-O-(3-hydroxytetradecanoyl)-N-acetylglucosamine. (3R)-3-Hydroxytetradecanoyl-[acyl-carrier protein] + UDP-N-acetyl-alpha-D-glucosamine <=> Acyl-carrier protein + UDP-3-O-(3-hydroxytetradecanoyl)-N-acetylglucosamine (R04567, EC 2.3.1.129). Catalysed by UDP-N-acetylglucosamine acyltransferase: KI794_13895.
  alpha-D-Glucose 6-phosphate <=> beta-D-Glucose 6-phosphate (R02739, EC 5.3.1.9). Catalysed by glucose-6-phosphate isomerase: KI794_07720.
  Glycolate + Oxygen <=> Glyoxylate + Hydrogen peroxide (R00475, EC 1.1.3.15). Catalysed by glycolate dehydrogenase FAD-linked subunit: KI794_05595, KI794_07355.
  Malonyl-[acp] methyl ester <=> 3-Ketoglutaryl-[acp] methyl ester. Malonyl-[acp] methyl ester + Malonyl-[acyl-carrier protein] <=> 3-Ketoglutaryl-[acp] methyl ester + CO2 + Acyl-carrier protein (R10115, EC 2.3.1.179). Catalysed by 3-oxoacyl-[acyl-carrier-protein] synthase II: KI794_03150, KI794_08300.
  3-Ketoglutaryl-[acp] methyl ester <=> 3-Hydroxyglutaryl-[acp] methyl ester. 3-Ketoglutaryl-[acp] methyl ester + NADPH + H+ <=> 3-Hydroxyglutaryl-[acp] methyl ester + NADP+ (R10116, EC 1.1.1.100). Catalysed by 3-oxoacyl-[acyl-carrier protein] reductase: KI794_04785, fabG, KI794_10810.
  Glutaryl-[acp] methyl ester <=> 3-Ketopimeloyl-[acp] methyl ester. Glutaryl-[acp] methyl ester + Malonyl-[acyl-carrier protein] <=> 3-Ketopimeloyl-[acp] methyl ester + CO2 + Acyl-carrier protein (R10119, EC 2.3.1.179). Catalysed by 3-oxoacyl-[acyl-carrier-protein] synthase II: KI794_03150, KI794_08300.
  3-Ketopimeloyl-[acp] methyl ester <=> 3-Hydroxypimeloyl-[acp] methyl ester. 3-Ketopimeloyl-[acp] methyl ester + NADPH + H+ <=> 3-Hydroxypimeloyl-[acp] methyl ester + NADP+ (R10120, EC 1.1.1.100). Catalysed by 3-oxoacyl-[acyl-carrier protein] reductase: KI794_04785, fabG, KI794_10810.
  Uridine <=> alpha-D-Ribose 1-phosphate. Uridine + Orthophosphate <=> Uracil + alpha-D-Ribose 1-phosphate (R01876, EC 2.4.2.3). Catalysed by uridine phosphorylase: KI794_10090.
  Thiamin monophosphate <=> Thiamin diphosphate. ATP + Thiamin monophosphate <=> ADP + Thiamin diphosphate (R00617, EC 2.7.4.16). Catalysed by thiamine-monophosphate kinase: thiL (KI794_09115).
  1,4-Dihydroxy-2-naphthoate + all-trans-Polyprenyl diphosphate <=> Demethylmenaquinol. all-trans-Polyprenyl diphosphate + 1,4-Dihydroxy-2-naphthoate <=> Demethylmenaquinol + Diphosphate + CO2 (R10757, EC 2.5.1.74). Catalysed by 1,4-dihydroxy-2-naphthoate polyprenyltransferase: KI794_00710.
  Demethylmenaquinol <=> Menaquinol. Demethylmenaquinol + S-Adenosyl-L-methionine <=> Menaquinol + S-Adenosyl-L-homocysteine (R09736, EC 2.1.1.163). Catalysed by demethylmenaquinone methyltransferase / 2-methoxy-6-polyprenyl-1,4-benzoquinol methylase: KI794_00840.
  2-Methoxy-6-all-trans-polyprenyl-1,4-benzoquinol <=> 5-Methoxy-2-methyl-3-(all-trans-polyprenyl)benzene-1,4-diol. S-Adenosyl-L-methionine + 2-Methoxy-6-all-trans-polyprenyl-1,4-benzoquinol <=> S-Adenosyl-L-homocysteine + 5-Methoxy-2-methyl-3-(all-trans-polyprenyl)benzene-1,4-diol (R09737, EC 2.1.1.201). Catalysed by demethylmenaquinone methyltransferase / 2-methoxy-6-polyprenyl-1,4-benzoquinol methylase: KI794_00840.
  UDP-glucose <=> UDP-glucuronate. UDP-glucose + H2O + 2 NAD+ <=> UDP-glucuronate + 2 NADH + 2 H+ (R00286, EC 1.1.1.22). Catalysed by UDPglucose 6-dehydrogenase: KI794_01875.
  N-Succinyl-2-L-amino-6-oxoheptanedioate <=> N-Succinyl-LL-2,6-diaminoheptanedioate. N-Succinyl-LL-2,6-diaminoheptanedioate + 2-Oxoglutarate <=> N-Succinyl-2-L-amino-6-oxoheptanedioate + L-Glutamate (R04475, EC 2.6.1.17). Catalysed by N-succinyldiaminopimelate aminotransferase: KI794_07295.
  trans-Cinnamate <=> cis-3-(3-Carboxyethenyl)-3,5-cyclohexadiene-1,2-diol. trans-Cinnamate + Oxygen + NADH + H+ <=> cis-3-(3-Carboxyethenyl)-3,5-cyclohexadiene-1,2-diol + NAD+ (R06783, EC 1.14.12.19). Catalysed by 3-phenylpropionate/trans-cinnamate dioxygenase ferredoxin component: KI794_07685.
  2-(1,2-Epoxy-1,2-dihydrophenyl)acetyl-CoA <=> 2-Oxepin-2(3H)-ylideneacetyl-CoA (R09837, EC 5.3.3.18). Catalysed by 2-(1,2-epoxy-1,2-dihydrophenyl)acetyl-CoA isomerase: KI794_02020.
  3-Oxo-5,6-dehydrosuberyl-CoA <=> 5-Carboxy-2-pentenoyl-CoA. 3-Oxo-5,6-dehydrosuberyl-CoA + CoA <=> 5-Carboxy-2-pentenoyl-CoA + Acetyl-CoA (R09839, EC 2.3.1.223). Catalysed by 2-(1,2-epoxy-1,2-dihydrophenyl)acetyl-CoA isomerase: KI794_02020.
  5-Carboxy-2-pentenoyl-CoA <=> (3S)-3-Hydroxyadipyl-CoA. 5-Carboxy-2-pentenoyl-CoA + H2O <=> (3S)-3-Hydroxyadipyl-CoA (R06942, EC 4.2.1.17). Catalysed by enoyl-CoA hydratase: KI794_10600.
  (3S)-3-Hydroxyadipyl-CoA <=> 3-Oxoadipyl-CoA. (3S)-3-Hydroxyadipyl-CoA + NAD+ <=> 3-Oxoadipyl-CoA + NADH + H+ (R06941, EC 1.1.1.157). Catalysed by 3-hydroxybutyryl-CoA dehydrogenase: KI794_06260, KI794_08840.
  3-Oxoadipyl-CoA <=> Succinyl-CoA. Succinyl-CoA + Acetyl-CoA <=> CoA + 3-Oxoadipyl-CoA (R00829, EC 2.3.1.16). Catalysed by acetyl-CoA acyltransferase: KI794_04030, KI794_08060.
  L-Galactose <=> L-Galactono-1,4-lactone. L-Galactose + NAD+ <=> L-Galactono-1,4-lactone + NADH + H+ (R07675, EC 1.1.1.122). Catalysed by D-threo-aldose 1-dehydrogenase: KI794_05280, KI794_15415.
  Oxaloacetate <=> L-Aspartate. L-Aspartate + 2-Oxoglutarate <=> Oxaloacetate + L-Glutamate (R00355, EC 2.6.1.1). Catalysed by aspartate aminotransferase: KI794_13745.
  Pyruvate <=> L-Alanine. L-Alanine + 2-Oxoglutarate <=> Pyruvate + L-Glutamate (R00258, EC 2.6.1.2). Catalysed by alanine-synthesizing transaminase: KI794_14845.
  (6Z,9Z,12Z,15Z,18Z,21Z)-Tetracosahexaenoyl-CoA => (2E,6Z,9Z,12Z,15Z,18Z,21Z)-Tetracosaheptaenoyl-CoA. (6Z,9Z,12Z,15Z,18Z,21Z)-Tetracosahexaenoyl-CoA + Oxygen <=> (2E,6Z,9Z,12Z,15Z,18Z,21Z)-Tetracosaheptaenoyl-CoA + Hydrogen peroxide (R07934, EC 1.3.3.6). Catalysed by acyl-CoA oxidase: KI794_13380.
  (6Z,9Z,12Z,15Z,18Z)-Tetracosapentaenoyl-CoA => (2E,6Z,9Z,12Z,15Z,18Z)-Tetracosahexaenoyl-CoA. (6Z,9Z,12Z,15Z,18Z)-Tetracosapentaenoyl-CoA + Oxygen <=> (2E,6Z,9Z,12Z,15Z,18Z)-Tetracosahexaenoyl-CoA + Hydrogen peroxide (R07950, EC 1.3.3.6). Catalysed by acyl-CoA oxidase: KI794_13380.
  Anthraniloyl-CoA <=> 2-Methylquinolin-4-ol. Anthraniloyl-CoA + 2 Malonyl-CoA <=> 2-Methylquinolin-4-ol + 3 CO2 + 3 CoA (R12049, EC 2.3.1.-). Catalysed by acyl carrier protein: KI794_08295.
  Indoleglycerol phosphate <=> Indole. Indoleglycerol phosphate <=> Indole + D-Glyceraldehyde 3-phosphate (R02340, EC 4.2.1.20). Catalysed by tryptophan synthase alpha chain: KI794_07085; tryptophan synthase beta chain: trpB.
  L-2-Amino-6-oxoheptanedioate <=> meso-2,6-Diaminoheptanedioate. meso-2,6-Diaminoheptanedioate + NADP+ + H2O <=> L-2-Amino-6-oxoheptanedioate + Ammonia + NADPH + H+ (R02755, EC 1.4.1.16). Catalysed by diaminopimelate dehydrogenase: KI794_07855.
  Acetate <=> Acetyl-CoA. ATP + Acetate + CoA <=> AMP + Diphosphate + Acetyl-CoA (R00235, EC 6.2.1.1). Catalysed by acetyl-CoA synthetase: KI794_00685, acs (KI794_02180).
  5,10-Methylenetetrahydrofolate <=> 5-Methyltetrahydrofolate. 5-Methyltetrahydrofolate + NAD+ <=> 5,10-Methylenetetrahydrofolate + NADH + H+ (R07168, EC 1.5.1.54). Catalysed by methylenetetrahydrofolate reductase (NADH): KI794_10885.
  2-Oxo-3-hydroxy-4-phosphobutanoate <=> O-Phospho-4-hydroxy-L-threonine. O-Phospho-4-hydroxy-L-threonine + 2-Oxoglutarate <=> 2-Oxo-3-hydroxy-4-phosphobutanoate + L-Glutamate (R05085, EC 2.6.1.52). Catalysed by phosphoserine aminotransferase: KI794_11870, KI794_13135.
  IMP <=> Inosine. IMP + H2O <=> Inosine + Orthophosphate (R01126, EC 3.1.3.5). Catalysed by 5'-nucleotidase: KI794_00805.
  AMP <=> Adenosine. AMP + H2O <=> Adenosine + Orthophosphate (R00183, EC 3.1.3.5). Catalysed by 5'-nucleotidase: KI794_00805.
  Inosine <=> Hypoxanthine. Inosine + Orthophosphate <=> Hypoxanthine + alpha-D-Ribose 1-phosphate (R01863, EC 2.4.2.1). Catalysed by purine-nucleoside phosphorylase: KI794_01300.
  Thiamin monophosphate <=> Thiamine. Thiamin monophosphate + H2O <=> Thiamine + Orthophosphate (R02135, EC 3.1.3.100). Catalysed by ribosome biogenesis GTPase / thiamine phosphate phosphatase: rsgA (KI794_05780).
  2-trans,6-trans-Farnesal <=> Farnesoic acid. 2-trans,6-trans-Farnesal + NAD+ + H2O <=> Farnesoic acid + NADH + H+ (R08146, EC 1.2.1.3). Catalysed by aldehyde dehydrogenase (NAD+): KI794_02590.
  (2S)-Lactyl-2-diphospho-5'-guanosine + 7,8-Didemethyl-8-hydroxy-5-deazariboflavin <=> Coenzyme F420-0. 7,8-Didemethyl-8-hydroxy-5-deazariboflavin + (2S)-Lactyl-2-diphospho-5'-guanosine <=> Coenzyme F420-0 + GMP (R09398, EC 2.7.8.28). Catalysed by LPPG:FO 2-phospho-L-lactate transferase: cofD (KI794_01700).
  Coenzyme F420-0 <=> Coenzyme F420-1. Coenzyme F420-0 + GTP + L-Glutamate <=> Coenzyme F420-1 + GDP + Orthophosphate (R09399, EC 6.3.2.31). Catalysed by dehydro coenzyme F420 reductase / coenzyme F420-0:L-glutamate ligase / coenzyme F420-1:gamma-L-glutamate ligase: cofE (KI794_01770).
  Coenzyme F420-1 <=> Coenzyme F420. Coenzyme F420-1 + GTP + L-Glutamate <=> Coenzyme F420 + GDP + Orthophosphate (R09400, EC 6.3.2.34). Catalysed by dehydro coenzyme F420 reductase / coenzyme F420-0:L-glutamate ligase / coenzyme F420-1:gamma-L-glutamate ligase: cofE.
  Maleamate <=> Maleic acid. Maleic acid + Ammonia <=> Maleamate + H2O (R03540, EC 3.5.1.107). Catalysed by maleamate amidohydrolase: KI794_10100.
  L-Threonine <=> 2-Oxobutanoate. L-Threonine <=> 2-Oxobutanoate + Ammonia (R00996, EC 4.3.1.19). Catalysed by threonine dehydratase: KI794_02600, KI794_08010.
  S-Ribosyl-L-homocysteine <=> L-Homocysteine. S-Ribosyl-L-homocysteine <=> (S)-4,5-Dihydroxypentane-2,3-dione + L-Homocysteine (R01291, EC 4.4.1.21). Catalysed by S-ribosylhomocysteine lyase: KI794_02655.
  Ammonia <=> L-Glutamine. ATP + L-Glutamate + Ammonia <=> ADP + Orthophosphate + L-Glutamine (R00253, EC 6.3.1.2). Catalysed by glutamine synthetase: glnA (KI794_08180), glnA (KI794_08190).
  Very-long-chain acyl-CoA <=> Very-long-chain alpha-carboxyacyl-CoA. ATP + Very-long-chain acyl-CoA + HCO3- <=> ADP + Orthophosphate + Very-long-chain alpha-carboxyacyl-CoA (R13256, EC 6.4.1.-). Catalysed by acetyl-CoA/propionyl-CoA/long-chain acyl-CoA carboxylase, biotin carboxylase, biotin carboxyl carrier protein: KI794_01345, KI794_14275; propionyl-CoA/long-chain acyl-CoA carboxylase carboxyl transferase subunit: KI794_01510.
  (2R)-3-Sulfolactate <=> 3-Sulfopyruvate. (2R)-3-Sulfolactate + NAD+ <=> 3-Sulfopyruvate + NADH + H+ (R07136, EC 1.1.1.37). Catalysed by malate dehydrogenase: KI794_05740.
  Propanoyl-CoA <=> Propenoyl-CoA. Propanoyl-CoA + Oxygen <=> Propenoyl-CoA + Hydrogen peroxide (R12356, EC 1.3.3.6). Catalysed by acyl-CoA oxidase: KI794_13380.
  3-Oxopropanoate <=> Acetyl-CoA. 3-Oxopropanoate + CoA + NAD+ <=> Acetyl-CoA + CO2 + NADH + H+ (R00705, EC 1.2.1.18, 1.2.1.27). Catalysed by malonate-semialdehyde dehydrogenase (acetylating) / methylmalonate-semialdehyde dehydrogenase: KI794_00085, KI794_00275.
  3-Oxopropanoate <=> Acetyl-CoA. 3-Oxopropanoate + CoA + NADP+ <=> Acetyl-CoA + CO2 + NADPH + H+ (R00706, EC 1.2.1.18). Catalysed by malonate-semialdehyde dehydrogenase (acetylating) / methylmalonate-semialdehyde dehydrogenase: KI794_00085, KI794_00275.
  2-Hydroxy-5-carboxymethylmuconate semialdehyde <=> 5-Carboxymethyl-2-hydroxymuconate. 2-Hydroxy-5-carboxymethylmuconate semialdehyde + NAD+ + H2O <=> 5-Carboxymethyl-2-hydroxymuconate + NADH + H+ (R04418, EC 1.2.1.60). Catalysed by 5-carboxymethyl-2-hydroxymuconic-semialdehyde dehydrogenase: hpaE (KI794_05550).
  Acetoacetate <=> (R)-3-Hydroxybutanoate. (R)-3-Hydroxybutanoate + NAD+ <=> Acetoacetate + NADH + H+ (R01361, EC 1.1.1.30). Catalysed by 3-hydroxybutyrate dehydrogenase: KI794_11455.
  L-Serine <=> Pyruvate. L-Serine <=> Pyruvate + Ammonia (R00220, EC 4.3.1.17, 4.3.1.19). Catalysed by L-serine dehydratase: KI794_04890; threonine dehydratase: KI794_02600, KI794_08010.
  3-Aminopropanal <=> beta-Alanine. 3-Aminopropanal + NAD+ + H2O <=> beta-Alanine + NADH + H+ (R00904, EC 1.2.1.3). Catalysed by aldehyde dehydrogenase (NAD+): KI794_02590.
  L-Glutamate + L-Cysteine <=> gamma-L-Glutamyl-L-cysteine. ATP + L-Glutamate + L-Cysteine <=> ADP + Orthophosphate + gamma-L-Glutamyl-L-cysteine (R00894, EC 6.3.2.2). Catalysed by glutamate---cysteine ligase / carboxylate-amine ligase: KI794_03870.
  1D-myo-Inositol 3-phosphate <=> myo-Inositol. 1D-myo-Inositol 3-phosphate + H2O <=> myo-Inositol + Orthophosphate (R01187, EC 3.1.3.25). Catalysed by myo-inositol-1(or 4)-monophosphatase: KI794_11325.
  N4-Acetylaminobutanal <=> 4-Acetamidobutanoate. N4-Acetylaminobutanal + NAD+ + H2O <=> 4-Acetamidobutanoate + NADH + H+ (R05050, EC 1.2.1.3). Catalysed by aldehyde dehydrogenase (NAD+): KI794_02590.
  1-Acyl-sn-glycerol 3-phosphate <=> Phosphatidate. Phosphatidate + CoA <=> 1-Acyl-sn-glycerol 3-phosphate + Acyl-CoA (R02241, EC 2.3.1.51). Catalysed by 1-acyl-sn-glycerol-3-phosphate acyltransferase: KI794_06760, KI794_12375.
  cis-4-Hydroxy-D-proline <=> 1-Pyrroline-4-hydroxy-2-carboxylate. cis-4-Hydroxy-D-proline + Acceptor <=> 1-Pyrroline-4-hydroxy-2-carboxylate + Reduced acceptor (R11428, EC 1.5.99.-). Catalysed by D-hydroxyproline dehydrogenase subunit beta: KI794_15180; D-hydroxyproline dehydrogenase subunit alpha: KI794_15190.
  1-Pyrroline-4-hydroxy-2-carboxylate <=> 2,5-Dioxopentanoate. 1-Pyrroline-4-hydroxy-2-carboxylate + H2O <=> 2,5-Dioxopentanoate + Ammonia (R02280, EC 3.5.4.22). Catalysed by 1-pyrroline-4-hydroxy-2-carboxylate deaminase: KI794_15160.
  2,5-Dioxopentanoate <=> 2-Oxoglutarate. 2,5-Dioxopentanoate + NADP+ + H2O <=> 2-Oxoglutarate + NADPH + H+ (R00264, EC 1.2.1.3). Catalysed by aldehyde dehydrogenase (NAD+): KI794_02590.
  3-(Methylthio)propanoyl-CoA <=> 3-(Methylthio)acryloyl-CoA. 3-(Methylthio)propanoyl-CoA + Acceptor <=> 3-(Methylthio)acryloyl-CoA + Reduced acceptor (R11130, EC 1.3.99.41). Catalysed by 3-(methylsulfanyl)propanoyl-CoA dehydrogenase: KI794_05980.
  Phosphatidate <=> CDP-diacylglycerol. CTP + Phosphatidate <=> Diphosphate + CDP-diacylglycerol (R01799, EC 2.7.7.41). Catalysed by phosphatidate cytidylyltransferase: KI794_09755.
  L-Arogenate <=> L-Phenylalanine. L-Arogenate <=> L-Phenylalanine + H2O + CO2 (R00691, EC 4.2.1.51). Catalysed by prephenate dehydratase: pheA.
  Sphingosine 1-phosphate <=> Ethanolamine phosphate. Sphingosine 1-phosphate <=> Ethanolamine phosphate + Hexadecenal (R06516, EC 4.1.2.27). Catalysed by sphinganine-1-phosphate aldolase: KI794_04450.
  D-Glucose 1-phosphate <=> D-Glucose 6-phosphate (R08639, EC 5.4.2.2). Catalysed by phosphoglucomutase: KI794_00800.
  UDP-N-acetyl-alpha-D-glucosamine <=> UDP-N-acetyl-D-mannosamine (R00420, EC 5.1.3.14). Catalysed by UDP-N-acetylglucosamine 2-epimerase (non-hydrolysing): wecB (KI794_13795).
  Hexadecanoic acid <=> Palmitoyl-CoA. ATP + Hexadecanoic acid + CoA <=> AMP + Palmitoyl-CoA + Diphosphate (R01280, EC 6.2.1.3). Catalysed by long-chain-fatty-acid---CoA ligase: KI794_00055, KI794_06430, KI794_06755, KI794_10575, KI794_10785, KI794_13205, KI794_14395.
  D-Ribose 5-phosphate <=> 5-Phospho-alpha-D-ribose 1-diphosphate. ATP + D-Ribose 5-phosphate <=> AMP + 5-Phospho-alpha-D-ribose 1-diphosphate (R01049, EC 2.7.6.1). Catalysed by ribose-phosphate pyrophosphokinase: KI794_11625.
  D-Ribose 5-phosphate + D-Glyceraldehyde 3-phosphate + L-Glutamine <=> Pyridoxal phosphate. D-Ribose 5-phosphate + D-Glyceraldehyde 3-phosphate + L-Glutamine <=> Pyridoxal phosphate + L-Glutamate + 3 H2O + Orthophosphate (R10089, EC 4.3.3.6). Catalysed by pyridoxal 5'-phosphate synthase pdxS subunit: pdxS (KI794_13505).
  2-Oxoadipate <=> Glutaryl-CoA. 2-Oxoadipate + CoA + NAD+ <=> Glutaryl-CoA + CO2 + NADH + H+ (R01933, EC 1.2.1.-). Catalysed by dihydrolipoyl dehydrogenase: lpdA; 2-oxoglutarate dehydrogenase E2 component (dihydrolipoamide succinyltransferase): KI794_04760.
  Malonyl-[acyl-carrier protein] + Hexadecanoyl-[acp] <=> 3-Oxostearoyl-[acp]. Hexadecanoyl-[acp] + Malonyl-[acyl-carrier protein] <=> 3-Oxostearoyl-[acp] + Acyl-carrier protein + CO2 (R07762, EC 2.3.1.179). Catalysed by 3-oxoacyl-[acyl-carrier-protein] synthase II: KI794_03150, KI794_08300.
  3-Oxostearoyl-[acp] <=> (3R)-3-Hydroxyoctadecanoyl-[acyl-carrier protein]. 3-Oxostearoyl-[acp] + NADPH + H+ <=> (3R)-3-Hydroxyoctadecanoyl-[acyl-carrier protein] + NADP+ (R07763, EC 1.1.1.100). Catalysed by 3-oxoacyl-[acyl-carrier protein] reductase: KI794_04785, fabG, KI794_10810.
  Octanoic acid <=> [Lipoyl-carrier protein E2]-N6-octanoyl-L-lysine. ATP + Octanoic acid + Lipoyl-carrier protein E2 <=> [Lipoyl-carrier protein E2]-N6-octanoyl-L-lysine + AMP + Diphosphate (R12429, EC 6.3.1.20). Catalysed by lipoate---protein ligase: KI794_14295.
  Retinol <=> Retinal. Retinol + NAD+ <=> Retinal + NADH + H+ (R02124, EC 1.1.1.1). Catalysed by S-(hydroxymethyl)glutathione dehydrogenase / alcohol dehydrogenase: KI794_02805, KI794_11080; alcohol dehydrogenase, propanol-preferring: adhP (KI794_01985).
  CoA <=> Acyl-carrier protein. CoA + Apo-[acyl-carrier protein] <=> Adenosine 3',5'-bisphosphate + Acyl-carrier protein (R01625, EC 2.7.8.7). Catalysed by holo-[acyl-carrier protein] synthase: KI794_05185.
  Acetoacetyl-CoA <=> Acetoacetate. Succinyl-CoA + Acetoacetate <=> Succinate + Acetoacetyl-CoA (R00410, EC 2.8.3.5). Catalysed by 3-oxoacid CoA-transferase subunit A: KI794_11395; 3-oxoacid CoA-transferase subunit B: KI794_11390.
  Acetoacetyl-CoA <=> Acetoacetate. ATP + Acetoacetate + CoA <=> AMP + Diphosphate + Acetoacetyl-CoA (R01357, EC 6.2.1.16). Catalysed by acetoacetyl-CoA synthetase: KI794_07725.
  Acetoacetyl-CoA <=> (S)-3-Hydroxybutanoyl-CoA. (S)-3-Hydroxybutanoyl-CoA + NADP+ <=> Acetoacetyl-CoA + NADPH + H+ (R01976, EC 1.1.1.157). Catalysed by 3-hydroxybutyryl-CoA dehydrogenase: KI794_06260, KI794_08840.
  3-Oxopropanoate <=> beta-Alanine. beta-Alanine + 2-Oxoglutarate <=> 3-Oxopropanoate + L-Glutamate (R00908, EC 2.6.1.19, 2.6.1.55). Catalysed by 4-aminobutyrate aminotransferase / (S)-3-amino-2-methylpropionate transaminase / 5-aminovalerate transaminase: gabT, KI794_09215, KI794_11925; taurine---2-oxoglutarate transaminase: KI794_00280, KI794_01725.
  Propanoyl-CoA <=> Propanoyl phosphate. Propanoyl-CoA + Orthophosphate <=> Propanoyl phosphate + CoA (R00921, EC 2.3.1.8). Catalysed by phosphate acetyltransferase: pta.
  Propanoyl-CoA <=> 2-Methylacetoacetyl-CoA. Propanoyl-CoA + Acetyl-CoA <=> CoA + 2-Methylacetoacetyl-CoA (R00927, EC 2.3.1.16). Catalysed by acetyl-CoA acyltransferase: KI794_04030, KI794_08060.
  Propanoyl-CoA <=> Enzyme N6-(S-propyldihydrolipoyl)lysine. Propanoyl-CoA + Enzyme N6-(dihydrolipoyl)lysine <=> CoA + Enzyme N6-(S-propyldihydrolipoyl)lysine (R10998, EC 2.3.1.168). Catalysed by 2-oxoisovalerate dehydrogenase E2 component (dihydrolipoyl transacylase): KI794_04155, KI794_16070.
  Fumarate <=> L-Aspartate. L-Aspartate <=> Fumarate + Ammonia (R00490, EC 4.3.1.1). Catalysed by aspartate ammonia-lyase: KI794_11350.
  L-Glutamate <=> L-Glutamine. L-Glutamine + H2O <=> L-Glutamate + Ammonia (R00256, EC 3.5.1.2, 6.3.5.5). Catalysed by glutaminase: glsA (KI794_03515), KI794_13350, glsA (KI794_15575); carbamoyl-phosphate synthase large subunit: carB, KI794_13665; carbamoyl-phosphate synthase small subunit: carA; phosphoribosylformylglycinamidine synthase subunit PurQ / glutaminase: purQ.
  L-Glutamate <=> D-Glutamate (R00260, EC 5.1.1.3). Catalysed by glutamate racemase: KI794_09370.
  2-Oxoglutarate <=> L-Glutamate. 2 L-Glutamate + NADP+ <=> L-Glutamine + 2-Oxoglutarate + NADPH + H+ (R00114, EC 1.4.1.13). Catalysed by glutamate synthase (NADPH) large chain: gltB; glutamate synthase (NADPH) small chain: KI794_07495.
  L-Glutamate <=> (S)-1-Pyrroline-5-carboxylate. (S)-1-Pyrroline-5-carboxylate + NAD+ + 2 H2O <=> L-Glutamate + NADH + H+ (R00707, EC 1.2.1.88). Catalysed by RHH-type transcriptional regulator, proline utilization regulon repressor / proline dehydrogenase / delta 1-pyrroline-5-carboxylate dehydrogenase: KI794_15090.
  2-Oxoglutarate <=> L-Glutamate. L-Glutamate + NAD+ + H2O <=> 2-Oxoglutarate + Ammonia + NADH + H+ (R00243, EC 1.4.1.3). Catalysed by glutamate dehydrogenase (NAD(P)+): KI794_01760.
  (4R)-4-Hydroxy-2-oxoglutarate <=> L-erythro-4-Hydroxyglutamate. L-erythro-4-Hydroxyglutamate + 2-Oxoglutarate <=> (4R)-4-Hydroxy-2-oxoglutarate + L-Glutamate (R05052, EC 2.6.1.1). Catalysed by aspartate aminotransferase: KI794_13745.
  L-erythro-4-Hydroxyglutamate <=> L-1-Pyrroline-3-hydroxy-5-carboxylate. L-1-Pyrroline-3-hydroxy-5-carboxylate + NAD+ + 2 H2O <=> L-erythro-4-Hydroxyglutamate + NADH + H+ (R04444, EC 1.2.1.88). Catalysed by RHH-type transcriptional regulator, proline utilization regulon repressor / proline dehydrogenase / delta 1-pyrroline-5-carboxylate dehydrogenase: KI794_15090.
  L-erythro-4-Hydroxyglutamate <=> L-1-Pyrroline-3-hydroxy-5-carboxylate. L-1-Pyrroline-3-hydroxy-5-carboxylate + NADP+ + 2 H2O <=> L-erythro-4-Hydroxyglutamate + NADPH + H+ (R04445, EC 1.2.1.88). Catalysed by RHH-type transcriptional regulator, proline utilization regulon repressor / proline dehydrogenase / delta 1-pyrroline-5-carboxylate dehydrogenase: KI794_15090.
  L-erythro-4-Hydroxyglutamate <=> L-4-Hydroxyglutamate semialdehyde. L-erythro-4-Hydroxyglutamate + NADH + H+ <=> L-4-Hydroxyglutamate semialdehyde + NAD+ + H2O (R05051, EC 1.2.1.88). Catalysed by RHH-type transcriptional regulator, proline utilization regulon repressor / proline dehydrogenase / delta 1-pyrroline-5-carboxylate dehydrogenase: KI794_15090.
  Glyoxylate <=> Glycolate. Glycolate + Acceptor <=> Glyoxylate + Reduced acceptor (R00476, EC 1.1.99.14). Catalysed by glycolate dehydrogenase FAD-linked subunit: KI794_05595, KI794_07355.
  Pyridoxine <=> Pyridoxine phosphate. ATP + Pyridoxine <=> ADP + Pyridoxine phosphate (R01909, EC 2.7.1.35). Catalysed by pyridoxine kinase: pdxY (KI794_07350).
  Glycine <=> L-2-Amino-3-oxobutanoic acid. Acetyl-CoA + Glycine <=> CoA + L-2-Amino-3-oxobutanoic acid (R00371, EC 2.3.1.29). Catalysed by glycine C-acetyltransferase: KI794_13295.
  Glycine <=> L-Threonine. L-Threonine <=> Glycine + Acetaldehyde (R00751, EC 4.1.2.48). Catalysed by threonine aldolase: KI794_14180.
  L-Threonine <=> L-2-Amino-3-oxobutanoic acid. L-Threonine + NAD+ <=> L-2-Amino-3-oxobutanoic acid + NADH + H+ (R01465, EC 1.1.1.103). Catalysed by threonine 3-dehydrogenase: tdh (KI794_13300).
  alpha-Aminopropiononitrile <=> Alanine. alpha-Aminopropiononitrile + 2 H2O <=> Alanine + Ammonia (R03542, EC 3.5.5.1). Catalysed by nitrilase: KI794_02310.
  gamma-Amino-gamma-cyanobutanoate <=> Glutamate. gamma-Amino-gamma-cyanobutanoate + 2 H2O <=> Glutamate + Ammonia (R01887, EC 3.5.5.1). Catalysed by nitrilase: KI794_02310.
  Acetate <=> Acetyl adenylate. ATP + Acetate <=> Diphosphate + Acetyl adenylate (R00316, EC 6.2.1.1). Catalysed by acetyl-CoA synthetase: KI794_00685, acs.
  Acetyl adenylate <=> Acetyl-CoA. Acetyl adenylate + CoA <=> AMP + Acetyl-CoA (R00236, EC 6.2.1.1). Catalysed by acetyl-CoA synthetase: KI794_00685, acs.
  Acetaldehyde <=> Acetate. Acetaldehyde + NAD+ + H2O <=> Acetate + NADH + H+ (R00710, EC 1.2.1.3). Catalysed by aldehyde dehydrogenase (NAD+): KI794_02590.
  Acetaldehyde <=> Acetate. Acetaldehyde + NADP+ + H2O <=> Acetate + NADPH + H+ (R00711, EC 1.2.1.-). Catalysed by aldehyde dehydrogenase: KI794_01980.
  Pyruvate <=> Acetyl-CoA. Pyruvate + CoA + NAD+ <=> Acetyl-CoA + CO2 + NADH + H+ (R00209, EC 1.2.1.104). Catalysed by pyruvate dehydrogenase E1 component subunit alpha: pdhA (KI794_04125); pyruvate dehydrogenase E1 component subunit beta: KI794_04120; pyruvate dehydrogenase E1 component: aceE (KI794_08275); dihydrolipoyl dehydrogenase: lpdA; pyruvate dehydrogenase E2 component (dihydrolipoyllysine-residue acetyltransferase): KI794_04115, sucB (KI794_08160).
  Pyruvate <=> (R)-Lactate. (R)-Lactate + Acceptor <=> Pyruvate + Reduced acceptor (R00297, EC 1.1.99.6). Catalysed by D-lactate dehydrogenase: KI794_14480.
  Pyruvate <=> L-Cysteine. L-Cysteine + H2O <=> Hydrogen sulfide + Pyruvate + Ammonia (R00782, EC 4.4.1.13). Catalysed by cysteine-S-conjugate beta-lyase: KI794_01390, KI794_14945.
  L-Cystine <=> Thiocysteine. L-Cystine + H2O <=> Pyruvate + Ammonia + Thiocysteine (R02408, EC 4.4.1.13). Catalysed by cysteine-S-conjugate beta-lyase: KI794_01390, KI794_14945.
  L-Cysteate <=> 3-Sulfopyruvate. L-Cysteate + 2-Oxoglutarate <=> 3-Sulfopyruvate + L-Glutamate (R02433, EC 2.6.1.1). Catalysed by aspartate aminotransferase: KI794_13745.
  D-Alanine <=> D-Alanyl-D-alanine. ATP + 2 D-Alanine <=> ADP + Orthophosphate + D-Alanyl-D-alanine (R01150, EC 6.3.2.4). Catalysed by D-alanine-D-alanine ligase: KI794_04015, KI794_09125.
  Pyruvate <=> Mercaptopyruvate. Mercaptopyruvate + Thioredoxin <=> Hydrogen sulfide + Pyruvate + Thioredoxin disulfide (R03105, EC 2.8.1.2). Catalysed by thiosulfate/3-mercaptopyruvate sulfurtransferase: KI794_00295.
  3-Sulfinylpyruvate <=> 3-Sulfino-L-alanine. 3-Sulfino-L-alanine + 2-Oxoglutarate <=> 3-Sulfinylpyruvate + L-Glutamate (R02619, EC 2.6.1.1). Catalysed by aspartate aminotransferase: KI794_13745.
  L-Cysteine + [Enzyme]-cysteine <=> [Enzyme]-S-sulfanylcysteine. [Enzyme]-cysteine + L-Cysteine <=> [Enzyme]-S-sulfanylcysteine + L-Alanine (R07460, EC 2.8.1.7). Catalysed by cysteine desulfurase: KI794_07245, KI794_09680.
  Taurine <=> Sulfoacetaldehyde. Taurine + 2-Oxoglutarate <=> Sulfoacetaldehyde + L-Glutamate (R01684, EC 2.6.1.55). Catalysed by taurine---2-oxoglutarate transaminase: KI794_00280, KI794_01725.
  Mercaptopyruvate <=> L-Cysteine. L-Cysteine + 2-Oxoglutarate <=> Mercaptopyruvate + Glutamate (R00896, EC 2.6.1.1). Catalysed by aspartate aminotransferase: KI794_13745.
  Phosphoenolpyruvate <=> Pyruvate. Nucleoside triphosphate + Pyruvate <=> NDP + Phosphoenolpyruvate (R02320, EC 2.7.1.40). Catalysed by pyruvate kinase: pyk.
  Enolpyruvoyl-2-diphospho-5'-guanosine <=> Dehydro coenzyme F420-0. Enolpyruvoyl-2-diphospho-5'-guanosine + 7,8-Didemethyl-8-hydroxy-5-deazariboflavin <=> GMP + Dehydro coenzyme F420-0 (R12648, EC 2.7.8.28). Catalysed by LPPG:FO 2-phospho-L-lactate transferase: cofD.
  Dehydro coenzyme F420-0 <=> Coenzyme F420-0. Coenzyme F420-0 + FMN <=> Dehydro coenzyme F420-0 + Reduced FMN (R12720, EC 1.3.8.17). Catalysed by dehydro coenzyme F420 reductase / coenzyme F420-0:L-glutamate ligase / coenzyme F420-1:gamma-L-glutamate ligase: cofE.
  Oxaloacetate <=> L-Aspartate. L-Aspartate + H2O + Oxygen <=> Oxaloacetate + Ammonia + Hydrogen peroxide (R00357, EC 1.4.3.16). Catalysed by L-aspartate oxidase: KI794_07235.
  2-Oxoglutarate <=> Succinyl-CoA. 2-Oxoglutarate + CoA + NAD+ <=> Succinyl-CoA + CO2 + NADH + H+ (R08549, EC 1.2.1.105). Catalysed by dihydrolipoyl dehydrogenase: lpdA; 2-oxoglutarate dehydrogenase E2 component (dihydrolipoamide succinyltransferase): KI794_04760; multifunctional 2-oxoglutarate metabolism enzyme: KI794_05440.
  D-Glutamate <=> D-Glutamine. D-Glutamine + H2O <=> D-Glutamate + Ammonia (R01579, EC 3.5.1.2). Catalysed by glutaminase: glsA, KI794_13350; phosphoribosylformylglycinamidine synthase subunit PurQ / glutaminase: purQ.
  5'-Methylthioadenosine <=> 5'-S-Methyl-5'-thioinosine. 5'-Methylthioadenosine + H2O <=> 5'-S-Methyl-5'-thioinosine + Ammonia (R09660, EC 3.5.4.31). Catalysed by 5-methylthioadenosine/S-adenosylhomocysteine deaminase: KI794_02640.
  Succinate semialdehyde <=> 2,4-Dihydroxyhept-2-enedioate. Succinate semialdehyde + Pyruvate <=> 2,4-Dihydroxyhept-2-enedioate (R01647, EC 4.1.2.52). Catalysed by 4-hydroxy-2-oxoheptanedioate aldolase: KI794_05565.
